# Cardiolipin Biosynthesis CL(10:0/i-19:0/24:0/a-25:0) (SMP0605744)

Organism: Rattus norvegicus
Category: Metabolite Pathway / Metabolic
Propagated by homology from SMP0182234

## Summary
Cardiolipin (CL) is an important component of the inner mitochondrial membrane where it constitutes about 20% of the total lipid composition. It is essential for the optimal function of numerous enzymes that are involved in mitochondrial energy metabolism (Wikipedia). Cardiolipin biosynthesis occurs mainly in the mitochondria, but there also exists an alternative synthesis route for CDP-diacylglycerol that takes place in the endoplasmic reticulum. This second route may supplement this pathway. All membrane-localized enzymes are coloured dark green in the image. First, dihydroxyacetone phosphate (or glycerone phosphate) from glycolysis is used by the cytosolic enzyme glycerol-3-phosphate dehydrogenase [NAD(+)] to synthesize sn-glycerol 3-phosphate. Second, the mitochondrial outer membrane enzyme glycerol-3-phosphate acyltransferase esterifies an acyl-group to the sn-1 position of sn-glycerol 3-phosphate to form 1-acyl-sn-glycerol 3-phosphate (lysophosphatidic acid or LPA). Third, the enzyme 1-acyl-sn-glycerol-3-phosphate acyltransferase converts LPA into phosphatidic acid (PA or 1,2-diacyl-sn-glycerol 3-phosphate) by esterifying an acyl-group to the sn-2 position of the glycerol backbone. PA is then transferred to the inner mitochondrial membrane to continue cardiolipin synthesis. Fourth, magnesium-dependent phosphatidate cytidylyltransferase catalyzes the conversion of PA into CDP-diacylglycerol. Fifth, CDP-diacylglycerol--glycerol-3-phosphate 3-phosphatidyltransferase synthesizes phosphatidylglycerophosphate (PGP). Sixth, phosphatidylglycerophosphatase and protein-tyrosine phosphatase dephosphorylates PGP to form phosphatidylglycerol (PG). Last, cardiolipin synthase catalyzes the synthesis of cardiolipin by transferring a phosphatidyl group from a second CDP-diacylglycerol to PG. It requires a divalent metal cation cofactor.

## References
PMID 15057822, PMID 22673903, PMID 15489334, PMID 15632090